Model Exported from COBRA Toolbox (emilpaulitz/PCM): Lysine biosynthesis
Organism: Arabidopsis thaliana
8 reactions and 21 genes.

- Adenosine 5-triphosphate + Aspartate => Adenosine 5-diphosphate + Aspartyl-4-phosphate in the chloroplast. ATP:L-aspartate 4-phosphotransferase (EC 2.7.2.4), encoded by AK-HSDH I [AT1G31230] or AK3 [AT3G02020] or AK-HSDH II [AT4G19710] or AK-LYS1 [AT5G13280] or lcl_NC_003070.9_prot_NP_174408.1_5657 or lcl_NC_003074.8_prot_NP_186851.1_223 or lcl_NC_003075.7_prot_NP_193706.2_3413 or lcl_NC_003075.7_prot_NP_974576.1_3412 or lcl_NC_003076.8_prot_NP_001078581.1_2362 or lcl_NC_003076.8_prot_NP_001330615.1_2364 or lcl_NC_003076.8_prot_NP_196832.1_2210 or lcl_NC_003076.8_prot_NP_196910.1_2363.
- NADP+ + Orthophosphate + Aspartate 4-semialdehyde <=> NADPH + H+, proton + Aspartyl-4-phosphate in the chloroplast. L-Aspartate-4-semialdehyde:NADP+ oxidoreductase (phosphorylating) (EC 1.2.1.11), no gene assigned.
- NAD+ + Homoserine <=> NADH + H+, proton + Aspartate 4-semialdehyde in the chloroplast. L-Homoserine:NAD+ oxidoreductase (EC 1.1.1.3), encoded by AK-HSDH I [AT1G31230] or lcl_NC_003070.9_prot_NP_174408.1_5657 or lcl_NC_003075.7_prot_NP_193706.2_3413 or lcl_NC_003075.7_prot_NP_974576.1_3412.
- NADP+ + Homoserine <=> NADPH + H+, proton + Aspartate 4-semialdehyde in the chloroplast. L-homoserine:NADP+ oxidoreductase (EC 1.1.1.3), encoded by AK-HSDH I [AT1G31230] or lcl_NC_003070.9_prot_NP_174408.1_5657 or lcl_NC_003075.7_prot_NP_193706.2_3413 or lcl_NC_003075.7_prot_NP_974576.1_3412.
- H2O, water + NAD+ + 2,3,4,5-Tetrahydrodipicolinate <=> NADH + H+, proton + (2S,4S)-4-Hydroxy-2,3,4,5-tetrahydrodipicolinate in the chloroplast. 2,3,4,5-tetrahydrodipicolinate:NAD+ 4-oxidoreductase (EC 1.17.1.8), encoded by AT2G44040 or AT3G59890 or lcl_NC_003071.7_prot_NP_566006.1_6802 or lcl_NC_003074.8_prot_NP_567088.1_8774 or lcl_NC_003074.8_prot_NP_974464.1_8775.
- H2O, water + NADP+ + 2,3,4,5-Tetrahydrodipicolinate <=> NADPH + H+, proton + (2S,4S)-4-Hydroxy-2,3,4,5-tetrahydrodipicolinate in the chloroplast. 2,3,4,5-tetrahydrodipicolinate:NADP+ 4-oxidoreductase (EC 1.17.1.8), encoded by AT2G44040 or AT3G59890 or lcl_NC_003071.7_prot_NP_566006.1_6802 or lcl_NC_003074.8_prot_NP_567088.1_8774 or lcl_NC_003074.8_prot_NP_974464.1_8775.
- alpha-Ketoglutarate, 2-Oxoglutarate + Diaminopimelate <=> H2O, water + Glutamate + H+, proton + 2,3,4,5-Tetrahydrodipicolinate in the chloroplast. LL-2,6-diaminoheptanedioate:2-oxoglutarate aminotransferase (EC 2.6.1.83), encoded by AGD2 [AT4G33680] or lcl_NC_003075.7_prot_NP_567934.1_6212.
- Diaminopimelate <=> meso-Diaminopimelate in the chloroplast. LL-2,6-Diaminoheptanedioate 2-epimerase (EC 5.1.1.7), encoded by AT3G53580 or lcl_NC_003074.8_prot_NP_190926.1_7570.